bin_48 (hariszaf/microbetag): Amino acid metabolism: Valine, Leucine and Isoleucine biosynthesis
Organism: an organism or community that the file does not name
3 reactions and 3 genes.
The model file names no subsystems; reactions are grouped by the subsystem or pathway that their identifiers have in BiGG, VMH, KEGG or MetaCyc, so a group may be only a fragment of its pathway.

1. Acetolactate synthase (step 2) (ACLSb)
   2-(alpha-Hydroxyethyl)thiamine diphosphate + Pyruvate -> (S)-2-Acetolactate + Thiamine diphosphate  (cytosol)
   Genes: bin_48_peg_1708 or bin_48_peg_3562

2. Ketol-acid reductoisomerase (KARI_1)
   (S)-2-Aceto-2-hydroxybutanoate -> (R)-3-Hydroxy-3-methyl-2-oxopentanoate  (cytosol)
   Genes: bin_48_peg_3560

3. Ketol-acid reductoisomerase, (R)-2,3-Dihydroxy-3-methylpentanoate forming (KARI_23dhmp_1)
   (R)-3-Hydroxy-3-methyl-2-oxopentanoate + H+ + NADPH -> (R)-2,3-Dihydroxy-3-methylpentanoate + NADP+  (cytosol)
   Genes: bin_48_peg_3560